Peptidoglycan biosynthesis in Gardnerella vaginalis ATCC 14018 = JCM 11026
Subsystem of 585528.19 (emmamglass/Gardnerella_Pangenome), a genome-scale metabolic model of Gardnerella vaginalis ATCC 14018 = JCM 11026. It holds 8 reactions and 12 genes.
The model file names no subsystems; reactions are grouped by the subsystem or pathway that their identifiers have in BiGG, VMH, KEGG or MetaCyc, so a group may be only a fragment of its pathway.
Identifiers like asol:BEN76_03690 are KEGG genes, often of other species, which seem to stand in for this genome's matching genes.

1. [Poly-N-Acetyl-D-Glucosaminyl-(1->4)-(N-Acetyl-D-Muramoylpentapeptide)]-Diphosphoundecaprenol:[N-Acetyl-D-Glucosaminyl-(1->4)-N-Acetyl-D-Muramoylpentapeptide]-Diphosphoundecaprenol Polysaccharidetransferase (rxn06718_c), EC 2.4.1.129
   Bactoprenyl diphosphate -> Undecaprenyl-diphospho-N-acetylmuramoyl--N-acetylglucosamine-L-ala-D-glu-meso-2-6-diaminopimeloyl-D-ala-D-ala  (cytosol)
   Genes: asol:BEN76_03690 or cpy:Cphy_1337 or ccl:Clocl_3308 or gvg:HMPREF0421_20139 or prr:AT705_15850

2. Udp-N-Acetyl-D-Glucosamine:Undecaprenyl-Diphospho-N-Acetylmuramoyl-L-Alanyl-Gamma-D-Glutamyl-Meso-2,6-Diaminopimeloyl-D-Alanyl-D-Alanine 4-Beta-N-Acetylglucosaminlytransferase (rxn03408_c), EC 2.4.1.227
   Undecaprenyl-diphospho-N-acetylmuramoyl-L-alanyl-D-glutamyl-meso-2-6-diaminopimeloyl-D-alanyl-D-alanine + UDP-N-acetylglucosamine <-> UDP + Undecaprenyl-diphospho-N-acetylmuramoyl--N-acetylglucosamine-L-ala-D-glu-meso-2-6-diaminopimeloyl-D-ala-D-ala  (cytosol)
   Genes: gvg:HMPREF0421_20474 or lxy:O159_16300

3. Udp-N-Acetylmuramoyl-L-Alanyl-D-Glutamyl-L-Lysine:Alanyl-D-Alanine Ligase (Adp-Forming) (rxn03140_c), EC 6.3.2.10
   UDP-N-acetylmuramoyl-L-alanyl-D-glutamyl-L-lysine + ATP + Ala-Ala <-> UDP-N-acetylmuramoyl-L-alanyl-D-glutamyl-L-lysyl-D-alanyl-D-alanine + ADP + Phosphate + H+  (cytosol)
   Genes: gvg:HMPREF0421_20470 or slac:SKTS_14590

4. Undecaprenyl-diphosphate phosphohydrolase (rxn03901_c), EC 3.6.1.27
   Bactoprenyl diphosphate + H2O -> Phosphate + 2 H+ + Undecaprenylphosphate  (cytosol)
   Genes: lje:BUE77_02575

5. Udpmurac(Oyl-L-Ala-D-Gamma-Glu-L-Lys-D-Ala-D-Ala):Undecaprenyl-Phosphate Phospho-N-Acetylmuramoyl-Pentapeptide-Transferase (rxn03903_c), EC 2.7.8.13
   UDPMurAc(oyl-L-Ala-D-gamma-Glu-L-Lys-D-Ala-D-Ala) + Undecaprenylphosphate <-> MurAc(oyl-L-Ala-D-gamma-Glu-L-Lys-D-Ala-D-Ala)-diphospho- undecaprenol + UMP  (cytosol)
   Genes: gvg:HMPREF0421_20471

6. Udp-N-Acetylmuramoyl-L-Alanyl-Gamma-D-Glutamyl-Meso-2,6-Diaminopimeloyl-D-Alanyl-D-Alanine:Undecaprenyl-Phosphate Phospho-N-Acetylmuramoyl-Pentapeptide-Transferase (rxn03904_c), EC 2.7.8.13
   Undecaprenylphosphate + UDP-N-acetylmuramoyl-L-alanyl-D-glutamyl-6-carboxy-L-lysyl-D-alanyl- D-alanine <-> UMP + Undecaprenyl-diphospho-N-acetylmuramoyl-L-alanyl-D-glutamyl-meso-2-6-diaminopimeloyl-D-alanyl-D-alanine  (cytosol)
   Genes: gvg:HMPREF0421_20471

7. Udp-N-Acetyl-D-Glucosamine:N-Acetyl-Alpha-D-Muramyl(Oyl-L-Ala-Gamma-D-Glu-L-Lys-D-Ala-D-Ala)-Diphosphoundecaprenol 4-Beta-N-Acetylglucosaminlytransferase (rxn03933_c), EC 2.4.1.227
   MurAc(oyl-L-Ala-D-gamma-Glu-L-Lys-D-Ala-D-Ala)-diphospho- undecaprenol + UDP-N-acetylglucosamine <-> Undecaprenyl-diphospho-N-acetylmuramoyl-(N-acetylglucosamine)-L-alanyl-gamma-D-glutamyl-L-lysyl-D-alanyl-D-alanine + UDP  (cytosol)
   Genes: gvg:HMPREF0421_20474 or lxy:O159_16300

8. L-alanyl-tRNA:undecaprenyl-diphospho-N-acetylmuramoyl-(N-acetylglucosamine)-L-alanyl-gamma-D-glutamyl-L-lysyl-D-alanyl-D-alanine N6-alanyltransferase (rxn13996_c), EC 2.3.2.10
   Undecaprenyl-diphospho-N-acetylmuramoyl-(N-acetylglucosamine)-L-alanyl-gamma-D-glutamyl-L-lysyl-D-alanyl-D-alanine + L-Alanyl-tRNA <-> Undecaprenyl-diphospho-N-acetylmuramoyl-(N-acetylglucosamine)-L-alanyl-gamma-D-glutamyl-L-lysyl-(L-alanyl)-D-alanyl-D-alanine + H+ + tRNA(Ala)  (cytosol)
   Genes: gvg:HMPREF0421_20446

Genes: asol:BEN76_03690, cpy:Cphy_1337, ccl:Clocl_3308, gvg:HMPREF0421_20139, prr:AT705_15850, gvg:HMPREF0421_20474, lxy:O159_16300, gvg:HMPREF0421_20470, slac:SKTS_14590, gvg:HMPREF0421_20446, lje:BUE77_02575, gvg:HMPREF0421_20471